AGORA2 Enterococcus faecalis B2391: ROS detoxification
Organism: Enterococcus faecalis B2391
3 reactions and 3 genes.

1. Superoxide Dismutase, EC 1.15.1.1
   2 H+ + 2 superoxide → Hydrogen peroxide + O2  (cytosol)
   Genes: S9U_RS06325

2. hydrogen peroxide reductase (thioredoxin), EC 1.11.1.7
   Hydrogen peroxide + Reduced thioredoxin → 2 H2O + Oxidized thioredoxin  (cytosol)
   Genes: S9U_RS10970

3. Hydrogen-Peroxide:Hydrogen-Peroxide Oxidoreductase Ec:1.11.1.6
   2 Hydrogen peroxide → 2 H2O + O2  (cytosol)
   Genes: S9U_RS11885